One subsystem of Path2Models BMID000000140512, a genome-scale metabolic model of Natrialba magadii (strain ATCC 43099 / DSM 3394 / NCIMB 2190 / MS3): 7 reactions and 32 genes.
The model assigns no subsystems; reactions are grouped by the KEGG pathway of their KEGG reaction, so a group may be only a fragment of its pathway. Arrows are two-way because the pipeline did not curate directions.

reaction | equation | compartment | EC | gene rule | PMID
Acetyl-CoA:acetyl-CoA C-acetyltransferase | CoA + acetoacetyl-CoA(4-) ⇌ 2 acetyl-CoA(4-) | intracellular | 2.3.1.16, 2.3.1.9 | NMAG_RS02800 [Nmag_0596] or NMAG_RS11890 [Nmag_2477] or NMAG_RS16050 [Nmag_3319] or NMAG_RS16490 [Nmag_3409] or NMAG_RS19350 [Nmag_4020] | -
Succinyl-CoA:acetyl-CoA C-acyltransferase | CoA + 3-oxoadipyl-CoA(5-) ⇌ acetyl-CoA(4-) + succinyl-CoA(5-) | intracellular | 2.3.1.-, 2.3.1.16, 2.3.1.174 | NMAG_RS10115 [Nmag_2116] or NMAG_RS13980 [Nmag_2900] | -
acetaldehyde:NAD+ oxidoreductase (CoA-acetylating) | H(+) + NADH(2-) + acetyl-CoA(4-) ⇌ CoA + acetaldehyde + NAD(+) | intracellular | 1.2.1.10 | MetaCyc_GJAP_4116_MONOMER or MetaCyc_GJAP_4156_MONOMER or MetaCyc_GJAP_3897_MONOMER or MetaCyc_GJAP_822_MONOMER or MetaCyc_GJAP_2186_MONOMER or MetaCyc_GJAP_2359_MONOMER or MetaCyc_GJAP_2369_MONOMER or MetaCyc_GJAP_2504_MONOMER or MetaCyc_GJAP_2965_MONOMER or MetaCyc_GJAP_3542_MONOMER | -
4-hydroxy-2-oxopentanoate pyruvate-lyase (acetaldehyde-forming) | pyruvate + acetaldehyde ⇌ 4-hydroxy-2-oxopentanoate | intracellular | 4.1.3.39 | MetaCyc_GJAP_3980_MONOMER or MetaCyc_GJAP_886_MONOMER | -
(S)-3-Hydroxybutanoyl-CoA:NADP+ oxidoreductase | H(+) + acetoacetyl-CoA(4-) + NADPH ⇌ (S)-3-hydroxybutanoyl-CoA(4-) + NADP(+) | intracellular | 1.1.1.157, 1.1.1.35 | NMAG_RS03875 [Nmag_0816] or NMAG_RS13970 [Nmag_2898] or NMAG_RS18890 [Nmag_3920] or NMAG_RS19360 [Nmag_4022] or NMAG_RS04940 [Nmag_1034] | -
(S)-3-Hydroxybutanoyl-CoA hydro-lyase | H2O + crotonoyl-CoA(4-) ⇌ (S)-3-hydroxybutanoyl-CoA(4-) | intracellular | 4.2.1.-, 4.2.1.116, 4.2.1.17, 4.2.1.55 | NMAG_RS04940 [Nmag_1034] or MetaCyc_GJAP_826_MONOMER or MetaCyc_GJAP_829_MONOMER or MetaCyc_GJAP_1048_MONOMER or MetaCyc_GJAP_2890_MONOMER or MetaCyc_GJAP_2943_MONOMER or MetaCyc_GJAP_3145_MONOMER or MetaCyc_GJAP_3523_MONOMER | -
4-Carboxymuconolactone carboxy-lyase | H(+) + 2-(carboxylatomethyl)-5-oxo-2,5-dihydro-2-furoate(2-) ⇌ CO(2) + 5-oxo-4,5-dihydro-2-furylacetate | intracellular | 4.1.1.44 | MetaCyc_GJAP_2269_MONOMER | -

Genes: NMAG_RS02800, NMAG_RS11890, NMAG_RS16050, NMAG_RS16490, NMAG_RS19350, NMAG_RS03875, NMAG_RS13970, NMAG_RS18890, NMAG_RS19360, NMAG_RS04940, NMAG_RS10115, NMAG_RS13980, MetaCyc_GJAP_826_MONOMER, MetaCyc_GJAP_829_MONOMER, MetaCyc_GJAP_1048_MONOMER, MetaCyc_GJAP_2890_MONOMER, MetaCyc_GJAP_2943_MONOMER, MetaCyc_GJAP_3145_MONOMER, MetaCyc_GJAP_3523_MONOMER, MetaCyc_GJAP_2269_MONOMER, MetaCyc_GJAP_3980_MONOMER, MetaCyc_GJAP_886_MONOMER, MetaCyc_GJAP_4116_MONOMER, MetaCyc_GJAP_4156_MONOMER, MetaCyc_GJAP_3897_MONOMER, MetaCyc_GJAP_822_MONOMER, MetaCyc_GJAP_2186_MONOMER, MetaCyc_GJAP_2359_MONOMER, MetaCyc_GJAP_2369_MONOMER, MetaCyc_GJAP_2504_MONOMER, MetaCyc_GJAP_2965_MONOMER, MetaCyc_GJAP_3542_MONOMER

Subsystem: Benzoate degradation